Path2Models BMID000000142266: Pantothenate and CoA biosynthesis
Organism: Halothece sp. (strain PCC 7418)
18 reactions and 14 genes.
The model assigns no subsystems; reactions are grouped by the KEGG pathway of their KEGG reaction, so a group may be only a fragment of its pathway. Arrows are two-way because the pipeline did not curate directions.

1. pyruvate:pyruvate acetaldehydetransferase (decarboxylating), EC 2.2.1.6, 4.1.3.18
   H(+) + 2 pyruvate ⇌ CO(2) + 2-acetyllactate  (intracellular)
   Genes: PCC7418_2706 or PCC7418_3486 or PCC7418_3762

2. 2,3-Dihydroxy-3-methylbutanoate:NADP+ oxidoreductase (isomerizing), EC 1.1.1.86
   H(+) + 2-acetyllactate + NADPH ⇌ NADP(+) + 2,3-dihydroxy-3-methylbutanoate  (intracellular)
   Genes: PCC7418_0093

3. 2,3-Dihydroxy-3-methylbutanoate hydro-lyase, EC 4.2.1.9
   2,3-dihydroxy-3-methylbutanoate ⇌ H2O + 3-methyl-2-oxobutanoate  (intracellular)
   Genes: PCC7418_1767

4. 5,10-Methylenetetrahydrofolate:3-methyl-2-oxobutanoate hydroxymethyltransferase, EC 2.1.2.11
   (6R)-5,10-methylenetetrahydrofolate + H2O + 3-methyl-2-oxobutanoate ⇌ (6S)-5,6,7,8-tetrahydrofolate + 2-dehydropantoate  (intracellular)
   Genes: PCC7418_0142

5. L-Valine:2-oxoglutarate aminotransferase, EC 2.6.1.42, 2.6.1.6
   3-methyl-2-oxobutanoate + L-glutamate ⇌ L-valine zwitterion + 2-oxoglutarate  (intracellular)
   Genes: PCC7418_1665

6. L-aspartate 1-carboxy-lyase (beta-alanine-forming), EC 4.1.1.11, 4.1.1.15
   H(+) + L-aspartate(1-) ⇌ CO(2) + beta-alanine zwitterion  (intracellular)
   Genes: PCC7418_0273

7. (R)-Pantoate:beta-alanine ligase (AMP-forming), EC 6.3.2.1
   H(+) + diphosphate(3-) + AMP + (R)-pantothenate ⇌ beta-alanine zwitterion + ATP + (R)-pantoate  (intracellular)
   Genes: PCC7418_0169

8. Pantothenate amidohydrolase, EC 3.5.1.22
   H2O + (R)-pantothenate ⇌ beta-alanine zwitterion + (R)-pantoate  (intracellular)
   Genes: PCC7418_0169

9. N-[(R)-4'-Phosphopantothenoyl]-L-cysteine carboxy-lyase, EC 4.1.1.36
   H(+) + N-[(R)-4-phosphonatopantothenoyl]-L-cysteinate ⇌ CO(2) + D-pantetheine 4'-phosphate  (intracellular)
   Genes: PCC7418_1636

10. ATP:pantothenate 4'-phosphotransferase, EC 2.7.1.33, 2.7.1.34
   H(+) + D-pantetheine 4'-phosphate + ADP ⇌ pantetheine + ATP  (intracellular)
   Genes: PCC7418_0377

11. ATP:pantetheine-4'-phosphate adenylyltransferase, EC 2.7.7.3
   H(+) + ATP + D-pantetheine 4'-phosphate ⇌ diphosphate(3-) + 3'-dephospho-CoA(2-)  (intracellular)
   Genes: PCC7418_2952

12. ATP:dephospho-CoA 3'-phosphotransferase, EC 2.7.1.24
   H(+) + CoA + ADP ⇌ ATP + 3'-dephospho-CoA(2-)  (intracellular)
   Genes: PCC7418_0326

13. Dephospho-CoA nucleotidohydrolase, EC 3.6.1.9
   H2O + 3'-dephospho-CoA(2-) ⇌ 2 H(+) + AMP + D-pantetheine 4'-phosphate  (intracellular)
   Genes: PCC7418_2952

14. (R)-4'-Phosphopantothenate:L-cysteine ligase, EC 6.3.2.5
   H(+) + diphosphate(3-) + AMP + N-[(R)-4-phosphonatopantothenoyl]-L-cysteinate ⇌ ATP + (R)-4'-phosphopantothenate + L-cysteine zwitterion  (intracellular)
   Genes: PCC7418_1636

15. (R)-4'-Phosphopantothenate:L-cysteine ligase, EC 6.3.2.5
   (R)-4'-phosphopantothenate + L-cysteine zwitterion + CTP(3-) ⇌ H(+) + diphosphate(3-) + CMP + N-[(R)-4-phosphonatopantothenoyl]-L-cysteinate  (intracellular)
   Genes: PCC7418_1636

16. ATP:pantothenate 4'-phosphotransferase, EC 2.7.1.33
   H(+) + N-[(R)-4-phosphonatopantothenoyl]-L-cysteinate + ADP ⇌ ATP + N-[(R)-pantothenoyl]-L-cysteinate  (intracellular)
   Genes: PCC7418_0377

17. ATP:pantothenate 4'-phosphotransferase, EC 2.7.1.33
   H(+) + (R)-4'-phosphopantothenate + ADP ⇌ ATP + (R)-pantothenate  (intracellular)
   Genes: PCC7418_0377

18. CoA:apo-[acyl-carrier-protein] pantetheinephosphotransferase, EC 2.7.8.-, 2.7.8.7
   CoA + apo-[acyl-carrier protein] ⇌ adenosine 3',5'-bisphosphate + holo-[acyl-carrier protein]  (intracellular)
   Genes: PCC7418_2481